# Cardiolipin Biosynthesis CL(a-13:0/a-25:0/i-24:0/i-21:0) (SMP0045255, PW046159)

Organism: Homo sapiens
Category: Disease

## Summary
Cardiolipin (CL) is an important component of the inner mitochondrial membrane where it constitutes about 20% of the total lipid composition. It is essential for the optimal function of numerous enzymes that are involved in mitochondrial energy metabolism. (Wikipedia) Cardiolipin biosynthesis occurs mainly in the mitochondria, but there also exists an alternative synthesis route for CDP-diacylglycerol that takes place in the endoplasmic reticulum. This second route may supplement this pathway. All membrane-localized enzymes are coloured dark green in the image. First, dihydroxyacetone phosphate (or glycerone phosphate) from glycolysis is used by the cytosolic enzyme glycerol-3-phosphate dehydrogenase [NAD(+)] to synthesize sn-glycerol 3-phosphate. Second, the mitochondrial outer membrane enzyme glycerol-3-phosphate acyltransferase esterifies an acyl-group to the sn-1 position of sn-glycerol 3-phosphate to form 1-acyl-sn-glycerol 3-phosphate (lysophosphatidic acid or LPA). Third, the enzyme 1-acyl-sn-glycerol-3-phosphate acyltransferase converts LPA into phosphatidic acid (PA or 1,2-diacyl-sn-glycerol 3-phosphate) by esterifying an acyl-group to the sn-2 position of the glycerol backbone. PA is then transferred to the inner mitochondrial membrane to continue cardiolipin synthesis. Fourth, magnesium-dependent phosphatidate cytidylyltransferase catalyzes the conversion of PA into CDP-diacylglycerol. Fifth, CDP-diacylglycerol--glycerol-3-phosphate 3-phosphatidyltransferase synthesizes phosphatidylglycerophosphate (PGP). Sixth, phosphatidylglycerophosphatase and protein-tyrosine phosphatase dephosphorylates PGP to form phosphatidylglycerol (PG). Last, cardiolipin synthase catalyzes the synthesis of cardiolipin by transferring a phosphatidyl group from a second CDP-diacylglycerol to PG. It requires a divalent metal cation cofactor. Newly synthesized cardiolipins undergo remodeling, a process carried out by the enzyme tafazzin. A mutated tafazzin gene disrupts this post-synthetic remodeling and causes Barth syndrome (BTHS), an X-linked human disease (PMID: 16973164). BTHS patients seem to lack acyl specificity and consequently, many potential cardiolipin species can exist (PMID: 16226238).

## Proteins
Phosphatidate cytidylyltransferase 2 (CDS2, O95674); Cardiolipin synthase (CRLS1, Q9UJA2); CDP-diacylglycerol--glycerol-3-phosphate 3-phosphatidyltransferase, mitochondrial (PGS1, Q32NB8); Glycerol-3-phosphate acyltransferase 1, mitochondrial (GPAM, Q9HCL2); Glycerol-3-phosphate dehydrogenase [NAD(+)], cytoplasmic (GPD1, P21695); Phosphatidylglycerophosphatase and protein-tyrosine phosphatase 1 (PTPMT1, Q8WUK0); 1-acyl-sn-glycerol-3-phosphate acyltransferase epsilon (AGPAT5, Q9NUQ2)

## Metabolites
Anteisopentacosanoyl-CoA; Anteisotridecanoyl-CoA; CDP-DG(a-13:0/a-25:0); CDP-DG(i-24:0/i-21:0); CL(a-13:0/a-25:0/i-24:0/i-21:0); Coenzyme A; Cytidine monophosphate; Cytidine triphosphate; Dihydroxyacetone phosphate; Glycerol 3-phosphate; Hydrogen Ion; LPA(a-13:0/0:0); NAD; NADH; PA(a-13:0/a-25:0); PG(a-13:0/a-25:0); PGP(a-13:0/a-25:0); Phosphate; Pyrophosphate; Water

## Reactions and transport
1. NADH + Dihydroxyacetone phosphate + Hydrogen Ion => NAD + Glycerol 3-phosphate; catalysed by Glycerol-3-phosphate dehydrogenase [NAD(+)], cytoplasmic (GPD1)
2. Anteisotridecanoyl-CoA + Glycerol 3-phosphate => Coenzyme A + LPA(a-13:0/0:0); catalysed by Glycerol-3-phosphate acyltransferase 1, mitochondrial (GPAM)
3. Anteisopentacosanoyl-CoA + LPA(a-13:0/0:0) => Coenzyme A + PA(a-13:0/a-25:0); catalysed by 1-acyl-sn-glycerol-3-phosphate acyltransferase epsilon (AGPAT5)
4. Cytidine triphosphate + PA(a-13:0/a-25:0) => CDP-DG(a-13:0/a-25:0) + Pyrophosphate; catalysed by Phosphatidate cytidylyltransferase 2 (CDS2); EC 2.7.7.41
5. CDP-DG(a-13:0/a-25:0) + Glycerol 3-phosphate => PGP(a-13:0/a-25:0) + Cytidine monophosphate; catalysed by CDP-diacylglycerol--glycerol-3-phosphate 3-phosphatidyltransferase, mitochondrial (PGS1); EC 2.7.8.5
6. PGP(a-13:0/a-25:0) + Water => PG(a-13:0/a-25:0) + Phosphate; catalysed by Phosphatidylglycerophosphatase and protein-tyrosine phosphatase 1 (PTPMT1)
7. PG(a-13:0/a-25:0) + CDP-DG(i-24:0/i-21:0) => Cytidine monophosphate + CL(a-13:0/a-25:0/i-24:0/i-21:0); catalysed by Cardiolipin synthase (CRLS1)

## Linked pathways
Glycolysis via Dihydroxyacetone phosphate

## References
PMID 16678169, PMID 21173190, PMID 22409430, PMID 18238778, PMID 16460752, PMID 24549054, PMID 7772607, PMID 14702039, PMID 17974005